Path2Models BMID000000141772: Reactions with no subsystem (part 1 of 6)
Organism: Escherichia coli O45:K1 (strain S88 / ExPEC)
898 reactions and 737 genes.

1. R07462 (MNXR17316_i), EC 2.7.7.73
   C15814 <-> C15815  (intracellular)
   Genes: ECS88_4453
   KEGG R07462

2. R07465 (MNXR17319_i)
   2-iminoacetate + C15815 + L-tyrosine zwitterion <-> 4-methyl-5-(2-phosphonatooxyethyl)thiazole(2-)  (intracellular)
   Genes: ECS88_4451
   KEGG R07465

3. R07464 (MNXR17318_i)
   4-methyl-5-(2-phosphonatooxyethyl)thiazole(2-) <-> C15815 + 1-deoxy-D-xylulose 5-phosphate(2-) + L-tyrosine zwitterion  (intracellular)
   Genes: ECS88_4451 or ECS88_4450
   KEGG R07464

4. MNXR24802_i, EC 2.8.1.10
   2-iminoacetate + 1-deoxy-D-xylulose 5-phosphate(2-) + a thiocarboxy-adenylated-[ThiS-Protein] <-> a ThiS sulfur-carrier protein + 2 H2O + (R,Z)- 2-(2-carboxy-4-methylthiazol-5(2H)-ylidene)ethyl phosphate  (intracellular)
   Genes: MetaCyc_GJWP_4427_MONOMER

5. MNXR62641_i, EC 2.5.1.3
   2 H(+) + 2-Methyl-4-amino-5-hydroxymethylpyrimidine diphosphate + (R,Z)- 2-(2-carboxy-4-methylthiazol-5(2H)-ylidene)ethyl phosphate <-> diphosphate(3-) + CO(2) + thiamine(1+) monophosphate(2-)  (intracellular)
   Genes: MetaCyc_GJWP_4430_MONOMER

6. pyruvate:NAD+ 2-oxidoreductase (CoA-acetylating) (MNXR4132_i), EC 1.2.1.-, 1.2.1.51, 1.2.4.1, 1.8.1.4, 2.3.1.12
   CoA + pyruvate + NAD(+) <-> NADH(2-) + CO(2) + acetyl-CoA(4-)  (intracellular)
   Genes: ECS88_0123 or ECS88_0124 or ECS88_0125 or ECS88_0840 or ECS88_0931 or ECS88_3507 or ECS88_4406 or ECS88_4536 or ECS88_4672 or MetaCyc_GJWP_895_MONOMER
   KEGG R00209

7. Acetyl-CoA:carbon-dioxide ligase (ADP-forming) (MNXR48676_i), EC 6.4.1.2
   acetyl-CoA(4-) + Carboxybiotin-carboxyl-carrier protein <-> malonyl-CoA(5-) + Holo-[carboxylase]  (intracellular)
   Genes: ECS88_0196 or ECS88_2463 or ECS88_3631 or ECS88_3632
   KEGG R04386

8. biotin-carboxyl-carrier-protein:carbon-dioxide ligase (ADP-forming) (MNXR48675_i), EC 6.3.4.14
   ATP + bicarbonate + Holo-[carboxylase] <-> Carboxybiotin-carboxyl-carrier protein + ADP + phosphate  (intracellular)
   Genes: ECS88_3632 or ECS88_0196 or ECS88_2463 or ECS88_3631
   KEGG R04385

9. Acetyl-CoA:N-hydroxyarylamine O-acetyltransferase (MNXR60760_i), EC 2.3.1.118
   CoA + N-acetoxyarylamine <-> an N-hydroxy-arylamine + acetyl-CoA(4-)  (intracellular)
   Genes: MetaCyc_GJWP_1560_MONOMER
   KEGG R08386

10. MNXR61851_i, EC 2.3.1.9
   CoA + acetoacetyl-CoA <-> 2 acetyl-CoA(4-)  (intracellular)
   Genes: MetaCyc_GJWP_2365_MONOMER or MetaCyc_GJWP_3128_MONOMER

11. MNXR62625_i, EC 2.3.1.9
   CoA + β-ketovaleryl-CoA <-> acetyl-CoA(4-) + propanoyl-CoA  (intracellular)
   Genes: MetaCyc_GJWP_2365_MONOMER or MetaCyc_GJWP_3128_MONOMER

12. MNXR62028_i, EC 2.3.1.9
   CoA + 2-methylacetoacetyl-CoA(4-) <-> acetyl-CoA(4-) + propanoyl-CoA  (intracellular)
   Genes: MetaCyc_GJWP_2365_MONOMER or MetaCyc_GJWP_3128_MONOMER

13. MNXR62077_i, EC 6.2.1.17
   diphosphate(3-) + AMP + propanoyl-CoA <-> CoA + ATP + propionate  (intracellular)
   Genes: MetaCyc_GJWP_342_MONOMER

14. MNXR62075_i, EC 6.2.1.13
   ADP + phosphate + propanoyl-CoA <-> CoA + ATP + propionate  (intracellular)
   Genes: MetaCyc_GJWP_2751_MONOMER

15. MNXR62679_i, EC 2.3.1.-
   androstenedione + propanoyl-CoA <-> 3-oxo-23,24-bisnorchol-4-en-17-ol-22-oyl-CoA  (intracellular)

16. MNXR22339_i, EC 4.2.1.-
   3-oxo-23,24-bisnorchol-4,17(20)-dien-22-oyl-CoA + H2O <-> 3-oxo-23,24-bisnorchol-4-en-17-ol-22-oyl-CoA  (intracellular)

17. MNXR62672_i, EC 2.3.1.176
   CoA + 3,24-dioxocholest-4-en-26-oyl-CoA <-> 3-oxochol-4-en-24-oyl-CoA + propanoyl-CoA  (intracellular)
   Genes: MetaCyc_GJWP_4276_MONOMER

18. MNXR62673_i, EC 1.3.99.-
   3-oxochol-4-en-24-oyl-CoA + an oxidized electron acceptor <-> 3-oxochol-4,22-dien-24-oyl-CoA + AH2  (intracellular)

19. MNXR22323_i, EC 4.2.1.-
   3-oxochol-4,22-dien-24-oyl-CoA + H2O <-> 22-hydroxy-3-oxochol-4-en-24-oyl-CoA  (intracellular)

20. MNXR22324_i, EC 1.1.1.35
   H(+) + NADH(2-) + 3,22-dioxochol-4-en-24-oyl-CoA <-> NAD(+) + 22-hydroxy-3-oxochol-4-en-24-oyl-CoA  (intracellular)
   Genes: MetaCyc_GJWP_2478_MONOMER or MetaCyc_GJWP_4277_MONOMER

21. 2-Oxoglutarate dehydrogenase complex (MNXR595_i), EC 1.2.1.52, 1.2.4.2, 1.8.1.4, 2.3.1.61
   CoA + 2-oxoglutarate + NAD(+) <-> NADH(2-) + CO(2) + succinyl-CoA(5-)  (intracellular)
   Genes: ECS88_0125 or ECS88_0751 or ECS88_0752 or ECS88_4534 or ECS88_4535 or ECS88_4536
   KEGG R08549

22. 2-oxoglutarate:[dihydrolipoyllysine-residue succinyltransferase]-lipoyllysine 2-oxidoreductase (decarboxylating, acceptor-succinylating) (MNXR48458_i), EC 1.2.4.2
   2 H(+) + 2-oxoglutarate + Enzyme N6-(lipoyl)lysine <-> CO(2) + [Dihydrolipoyllysine-residue succinyltransferase] S-succinyldihydrolipoyllysine  (intracellular)
   Genes: ECS88_0125 or ECS88_0751 or ECS88_0752 or ECS88_4534 or ECS88_4535 or ECS88_4536
   KEGG R01700

23. R09094 (MNXR55423_i)
   H(+) + formate <-> CO(2) + H2  (intracellular)
   Genes: ECS88_1566 or ECS88_1568 or ECS88_1569 or ECS88_4340 or ECS88_4341 or ECS88_4342 or ECS88_4577 or MetaCyc_GJWP_2977_MONOMER
   KEGG R09094

24. RXN-13158.c (MNXR5662_i), EC 1.1.1.85
   NAD(+) + (2R,3S)-3-isopropylmalate(2-) <-> NADH(2-) + CO(2) + 4-methyl-2-oxopentanoate  (intracellular)
   Genes: ECS88_0078 or MetaCyc_GJWP_80_MONOMER
   KEGG R10052

25. MNXR20554_i, EC 1.2.4.4
   (S)-3-methyl-2-oxovalerate + an [apo BCAA dehydrogenase E2 protein] N6-lipoyl-L-lysine <-> [lipoamide acyltransferase] N6-S-[2-methylbutanoyl]dihydrolipoyl-L-lysine + CO(2)  (intracellular)

26. MNXR37192_i, EC 2.3.1.168
   2-methylbutanoyl-CoA + an [apo BCAA dehydrogenase E2 protein] N6-dihydrolipoyl-L-lysine <-> [lipoamide acyltransferase] N6-S-[2-methylbutanoyl]dihydrolipoyl-L-lysine + CoA  (intracellular)

27. MNXR20389_i, EC 1.4.4.2
   glycine + a [glycine-cleavage complex H protein] N6-lipoyl-L-lysine <-> a [glycine-cleavage complex H protein] N6-aminomethyldihydrolipoyl-L-lysine + CO(2)  (intracellular)
   Genes: MetaCyc_GJWP_3169_MONOMER

28. MNXR20390_i, EC 2.1.2.10
   a [glycine-cleavage complex H protein] N6-aminomethyldihydrolipoyl-L-lysine + (6S)-5,6,7,8-tetrahydrofolate <-> a [glycine-cleavage complex H protein] N6-dihydrolipoyl-L-lysine + NH4(+) + (6R)-5,10-methylenetetrahydrofolate  (intracellular)
   Genes: MetaCyc_GJWP_3171_MONOMER

29. MNXR23378_i, EC 1.8.1.4
   H(+) + NADH(2-) + a [glycine-cleavage complex H protein] N6-lipoyl-L-lysine <-> a [glycine-cleavage complex H protein] N6-dihydrolipoyl-L-lysine + NAD(+)  (intracellular)
   Genes: MetaCyc_GJWP_128_MONOMER or MetaCyc_GJWP_4509_MONOMER

30. L-Histidinol:NAD+ oxidoreductase (MNXR2968_i), EC 1.1.1.23
   3 H(+) + 2 NADH(2-) + L-histidine zwitterion <-> L-histidinol(1+) + H2O + 2 NAD(+)  (intracellular)
   Genes: ECS88_2119 or MetaCyc_GJWP_2112_MONOMER
   KEGG R01158

31. MNXR23444_i, EC 1.14.99.40
   H(+) + NADH(2-) + FMNH2 + dioxygen <-> 5,6-dimethylbenzimidazole + D-erythrose 4-phosphate(2-) + unknown + NAD(+)  (intracellular)

32. MNXR24134_i
   selenophosphate + tRNA containing 5-methylaminomethyl-2-thiouridylate <-> tRNA containing 5-methylaminomethyl-2-selenouridine + unknown  (intracellular)
   Genes: MetaCyc_GJWP_497_MONOMER

33. (S)-3-methyl-2-oxopentanoate:NAD+ 2-oxidoreductase (CoA-methylbutanoylating) (MNXR32040_i), EC 1.2.1.-, 1.2.1.25
   CoA + (S)-3-methyl-2-oxovalerate + NAD(+) <-> NADH(2-) + CO(2) + 2-methylbutanoyl-CoA  (intracellular)
   Genes: MetaCyc_GJWP_128_MONOMER
   KEGG R03171

34. MNXR36760_i, EC 1.3.8.5
   an oxidized electron-transfer flavoprotein + 2-methylbutanoyl-CoA <-> a reduced electron-transfer flavoprotein + 2-methylbut-2-enoyl-CoA  (intracellular)

35. MNXR62459_i, EC 1.3.8.7
   an oxidized electron-transfer flavoprotein + a medium-chain 2,3,4-saturated fatty acyl CoA <-> a reduced electron-transfer flavoprotein + a medium-chain trans-2,3-dehydroacyl-CoA  (intracellular)
   Genes: MetaCyc_GJWP_256_MONOMER or MetaCyc_GJWP_1744_MONOMER

36. MNXR61857_i, EC 1.3.8.-
   an oxidized electron-transfer flavoprotein + a 2,3,4-saturated fatty acyl CoA <-> a reduced electron-transfer flavoprotein + a trans-2-enoyl-CoA  (intracellular)
   Genes: MetaCyc_GJWP_256_MONOMER or MetaCyc_GJWP_1744_MONOMER

37. MNXR20180_i, EC 1.3.8.1
   crotonoyl-CoA(4-) + a reduced electron-transfer flavoprotein <-> an oxidized electron-transfer flavoprotein + butanoyl-CoA  (intracellular)

38. MNXR63858_i, EC 1.3.8.4
   an oxidized electron-transfer flavoprotein + isovaleryl-CoA <-> a reduced electron-transfer flavoprotein + 3-methylcrotonyl-CoA  (intracellular)
   Genes: MetaCyc_GJWP_4738_MONOMER

39. MNXR61470_i, EC 1.5.5.1
   a reduced electron-transfer flavoprotein + L-glutamine residue <-> an ubiquinol + an oxidized electron-transfer flavoprotein  (intracellular)
   Genes: MetaCyc_GJWP_46_MONOMER

40. MNXR21696_i, EC 2.1.1.64
   H(+) + an ubiquinol + S-adenosyl-L-homocysteine <-> S-adenosyl-L-methionine + a demethylated ubiquinol  (intracellular)
   Genes: MetaCyc_GJWP_2372_MONOMER

41. MNXR13760_i, EC 2.1.1.64
   H(+) + S-adenosyl-L-homocysteine + ubiquinol-6 <-> S-adenosyl-L-methionine + 3-demethylubiquinol-6  (intracellular)
   Genes: MetaCyc_GJWP_2372_MONOMER

42. MNXR63990_i, EC 2.8.1.8
   2 5'-deoxyadenosine + 2 L-methionine zwitterion + a [lipoyl-carrier protein] N6-lipoyl-L-lysine <-> 2 S-adenosyl-L-methionine + a [lipoyl-carrier protein] N6-octanoyl-L-lysine + 2 hydrogen sulfide  (intracellular)
   Genes: MetaCyc_GJWP_661_MONOMER

43. MNXR63877_i
   ATP + octanoate + lipoylprotein <-> diphosphate(3-) + AMP + a [lipoyl-carrier protein] N6-octanoyl-L-lysine  (intracellular)
   Genes: MetaCyc_GJWP_5028_MONOMER

44. MNXR63989_i, EC 2.3.1.181
   an octanoyl-[acp] + lipoylprotein <-> a [lipoyl-carrier protein] N6-octanoyl-L-lysine + holo-[acyl-carrier protein]  (intracellular)
   Genes: MetaCyc_GJWP_663_MONOMER

45. MNXR62017_i, EC 2.3.1.39
   H(+) + holo-[acyl-carrier protein] + malonyl-CoA <-> CoA + a malonyl-[acp]  (intracellular)
   Genes: MetaCyc_GJWP_1106_MONOMER

46. MNXR37931_i
   a cis-Δ3-decenoyl-[acp] + a malonyl-[acp] <-> a 3-oxo-cis-Δ5-dodecenoyl-[acp] + CO(2) + holo-[acyl-carrier protein]  (intracellular)
   Genes: MetaCyc_GJWP_1109_MONOMER

47. MNXR24130_i, EC 1.1.1.100
   H(+) + a 3-oxo-cis-Δ5-dodecenoyl-[acp] + NADPH <-> a 3R-hydroxy cis Δ5-dodecenoyl-[acp] + NADP(+)  (intracellular)
   Genes: MetaCyc_GJWP_1107_MONOMER or MetaCyc_GJWP_4763_MONOMER

48. MNXR24131_i, EC 4.2.1.59
   a trans-Δ3-cis-Δ5-dodecenoyl-[acp] + H2O <-> a 3R-hydroxy cis Δ5-dodecenoyl-[acp]  (intracellular)
   Genes: MetaCyc_GJWP_976_MONOMER

49. MNXR64080_i, EC 1.1.1.100
   H(+) + a cis-delta5-3-oxo-C24:1-[acp] + NADPH <-> a cis-delta5-3-hydroxyC24:1-[acp] + NADP(+)  (intracellular)
   Genes: MetaCyc_GJWP_1107_MONOMER or MetaCyc_GJWP_4763_MONOMER

50. MNXR62581_i, EC 1.6.5.2
   H(+) + plastoquinone-9 + NADPH <-> plastoquinol-9 + NADP(+)  (intracellular)

51. MNXR26753_i, EC 1.10.3.9
   2 plastoquinol-9 + dioxygen <-> 2 plastoquinone-9 + 2 H2O + 4 hnu  (intracellular)

52. Plastoquinol:oxidized-plastocyanin oxidoreductase (MNXR60778_i), EC 1.10.9.1, 1.10.99.1
   2 H(+) + plastoquinol-9 + 2 an oxidized plastocyanin <-> 4 H(+) + plastoquinone-9 + 2 a reduced plastocyanin  (intracellular)
   KEGG R08409

53. plastocyanin:ferredoxin oxidoreductase (light-dependent) (MNXR61180_i), EC 1.97.1.12
   reduced ferredoxin + an oxidized plastocyanin <-> oxidized ferredoxin + hnu + a reduced plastocyanin  (intracellular)
   KEGG R09542

54. hydrogen:ferredoxin oxidoreductase (MNXR56779_i), EC 1.12.7.2, 1.12.99.-
   2 H(+) + reduced ferredoxin <-> oxidized ferredoxin + H2  (intracellular)
   Genes: MetaCyc_GJWP_2973_MONOMER or MetaCyc_GJWP_2974_MONOMER or MetaCyc_GJWP_2975_MONOMER or MetaCyc_GJWP_2978_MONOMER or MetaCyc_GJWP_3363_MONOMER or MetaCyc_GJWP_3366_MONOMER
   KEGG R00019

55. MNXR61480_i, EC 1.2.7.3
   CO(2) + 2 reduced ferredoxin + succinyl-CoA <-> CoA + 2 oxidized ferredoxin + 2-oxoglutarate  (intracellular)

56. MNXR3069_i, EC 1.1.1.42
   D-threo-isocitrate(3-) + NADP(+) <-> CO(2) + 2-oxoglutarate + NADPH  (intracellular)
   Genes: MetaCyc_GJWP_1151_MONOMER

57. dTDP-4-amino-4,6-dideoxy-D-galactose:2-oxoglutarate aminotransferase (MNXR33700_i), EC 2.6.1.-, 2.6.1.59
   dTDP-4-amino-4,6-dideoxy-D-galactose + 2-oxoglutarate <-> dTDP-4-dehydro-6-deoxy-alpha-D-glucose + L-glutamate  (intracellular)
   Genes: MetaCyc_GJWP_4196_MONOMER
   KEGG R04438

58. MNXR37088_i, EC 2.6.1.29
   an aliphatic α,ω-diamine + 2-oxoglutarate <-> Aliphatic-Omega-Amino-Aldehydes + L-glutamate  (intracellular)
   Genes: MetaCyc_GJWP_3457_MONOMER

59. MNXR63924_i, EC 2.4.1.-
   2 H(+) + diphosphate(3-) + AMP + glutamyl-queuosine at position 34 of a tRNAAsp <-> ATP + L-glutamate + queuosine at position 34 of a tRNAAsp  (intracellular)
   Genes: MetaCyc_GJWP_156_MONOMER

60. MNXR62712_i, EC 2.6.1.-
   H(+) + 2-oxoglutarate + an aminated amine donor <-> L-glutamate + a deaminated amine donor  (intracellular)

61. MNXR63637_i, EC 2.6.1.-
   H(+) + an aminated amine donor + vanillin <-> vanillylamine + a deaminated amine donor  (intracellular)
   Genes: MetaCyc_GJWP_3096_MONOMER

62. MNXR63614_i, EC 6.3.5.11
   2 H2O + 2 ATP + 2 L-glutamine zwitterion + cobyrinate <-> 3 H(+) + 2 ADP + 2 L-glutamate + 2 phosphate + cob(II)yrinic acid a,c diamide(4-)  (intracellular)

63. MNXR62101_i, EC 1.16.8.1
   3 H(+) + flavin mononucleotide + 2 cob(I)yrinate a,c-diamide <-> FMNH2 + 2 cob(II)yrinic acid a,c diamide(4-)  (intracellular)
   Genes: MetaCyc_GJWP_719_MONOMER

64. MNXR55407_i, EC 1.14.14.5
   H(+) + butanal + H2O + flavin mononucleotide + HSO(3)(-) <-> FMNH2 + dioxygen + butane-1-sulfonate  (intracellular)
   Genes: MetaCyc_GJWP_964_MONOMER

65. MNXR55404_i, EC 1.14.14.5
   H(+) + H2O + glycolaldehyde + flavin mononucleotide + HSO(3)(-) <-> 2-hydroxyethane-1-sulfonate + FMNH2 + dioxygen  (intracellular)
   Genes: MetaCyc_GJWP_964_MONOMER

66. superoxide:superoxide oxidoreductase (MNXR4893_i), EC 1.15.1.1
   2 H(+) + 2 superoxide <-> hydrogen peroxide + dioxygen  (intracellular)
   Genes: MetaCyc_GJWP_1693_MONOMER or MetaCyc_GJWP_1703_MONOMER or MetaCyc_GJWP_4337_MONOMER
   KEGG R00275

67. MNXR63907_i, EC 1.10.3.10
   8 H(+) + 2 H2O + 2 L-glutamine residue <-> 8 H(+) + 2 an ubiquinol + dioxygen  (intracellular)
   Genes: MetaCyc_GJWP_417_MONOMER or MetaCyc_GJWP_418_MONOMER or MetaCyc_GJWP_419_MONOMER or MetaCyc_GJWP_420_MONOMER

68. MNXR63948_i, EC 1.3.5.2, 1.3.99.11
   (S)-dihydroorotate + L-glutamine residue <-> an ubiquinol + orotate  (intracellular)
   Genes: MetaCyc_GJWP_967_MONOMER

69. MNXR63940_i, EC 1.7.99.4
   nitrite + H2O + L-glutamine residue <-> an ubiquinol + nitrate  (intracellular)
   Genes: MetaCyc_GJWP_2343_MONOMER or MetaCyc_GJWP_1296_MONOMER or MetaCyc_GJWP_1297_MONOMER or MetaCyc_GJWP_1298_MONOMER or MetaCyc_GJWP_1299_MONOMER or MetaCyc_GJWP_1562_MONOMER or MetaCyc_GJWP_1563_MONOMER or MetaCyc_GJWP_1564_MONOMER or MetaCyc_GJWP_1565_MONOMER or MetaCyc_GJWP_2345_MONOMER

70. MNXR64189_i, EC 1.3.5.1
   succinate(2-) + L-glutamine residue <-> an ubiquinol + fumarate(2-)  (intracellular)
   Genes: MetaCyc_GJWP_746_MONOMER

71. MNXR63912_i, EC 1.6.5.3, 1.6.5.9
   H(+) + NADH(2-) + L-glutamine residue <-> an ubiquinol + NAD(+)  (intracellular)
   Genes: MetaCyc_GJWP_2426_MONOMER

72. MNXR62045_i, EC 1.6.5.3
   5 H(+) + NADH(2-) + L-glutamine residue <-> 4 H(+) + an ubiquinol + NAD(+)  (intracellular)
   Genes: MetaCyc_GJWP_2426_MONOMER or MetaCyc_GJWP_2419_MONOMER or MetaCyc_GJWP_2421_MONOMER or MetaCyc_GJWP_2422_MONOMER or MetaCyc_GJWP_2423_MONOMER or MetaCyc_GJWP_2424_MONOMER or MetaCyc_GJWP_2425_MONOMER

73. MNXR61961_i, EC 1.1.5.2
   beta-D-glucose + L-glutamine residue <-> an ubiquinol + D-glucono-1,5-lactone  (intracellular)
   Genes: MetaCyc_GJWP_136_MONOMER or MetaCyc_GJWP_859_MONOMER

74. MNXR62587_i, EC 1.10.3.10, 1.10.3.11
   5 H(+) + 2 H2O + 2 L-glutamine residue <-> 5 H(+) + 2 an ubiquinol + dioxygen  (intracellular)
   Genes: MetaCyc_GJWP_1002_MONOMER or MetaCyc_GJWP_1003_MONOMER

75. MNXR62394_i, EC 1.2.5.1
   H2O + pyruvate + L-glutamine residue <-> CO(2) + an ubiquinol + acetate  (intracellular)
   Genes: MetaCyc_GJWP_895_MONOMER

76. MNXR63900_i, EC 1.1.5.3
   L-glutamine residue + sn-glycerol 3-phosphate(2-) <-> an ubiquinol + glycerone phosphate  (intracellular)

77. Phosphoenolpyruvate:glycerone phosphotransferase (MNXR1539_i), EC 2.7.1.121
   pyruvate + glycerone phosphate <-> glycerone + phosphoenolpyruvate  (intracellular)
   Genes: MetaCyc_GJWP_1269_MONOMER
   KEGG R01012

78. MNXR37937_i, EC 4.1.2.-
   glycerone + D-glyceraldehyde 3-phosphate <-> beta-D-fructofuranose 6-phosphate(2-)  (intracellular)
   Genes: MetaCyc_GJWP_847_MONOMER or MetaCyc_GJWP_4379_MONOMER

79. MNXR37417_i, EC 2.7.1.4
   H(+) + ADP + beta-D-fructofuranose 6-phosphate(2-) <-> keto-D-fructose + ATP  (intracellular)
   Genes: MetaCyc_GJWP_383_MONOMER

80. MNXR24215_i, EC 3.1.3.-
   H2O + D-fructofuranose 1-phosphate(2-) <-> keto-D-fructose + phosphate  (intracellular)
   Genes: MetaCyc_GJWP_2941_MONOMER

81. MNXR21907_i, EC 1.1.1.14
   H(+) + NADH(2-) + keto-D-fructose <-> D-glucitol + NAD(+)  (intracellular)
   Genes: MetaCyc_GJWP_1825_MONOMER or MetaCyc_GJWP_4461_MONOMER

82. MNXR61443_i, EC 1.1.1.178
   H(+) + NADH(2-) + 2-methylacetoacetyl-CoA(4-) <-> 2-methyl-3-hydroxybutyryl-CoA + NAD(+)  (intracellular)

83. MNXR64201_i, EC 4.2.1.17
   H2O + 2-methylbut-2-enoyl-CoA <-> 2-methyl-3-hydroxybutyryl-CoA  (intracellular)
   Genes: MetaCyc_GJWP_4499_MONOMER or MetaCyc_GJWP_4761_MONOMER

84. MNXR62793_i, EC 1.1.1.-
   H(+) + NADH(2-) + furfural <-> furfuryl alcohol + NAD(+)  (intracellular)
   Genes: MetaCyc_GJWP_351_MONOMER or MetaCyc_GJWP_710_MONOMER or MetaCyc_GJWP_1574_MONOMER or MetaCyc_GJWP_3992_MONOMER or MetaCyc_GJWP_4648_MONOMER

85. MNXR22552_i, EC 1.1.1.-
   NADH(2-) + CO(2) + D-ribulose 5-phosphate(2-) <-> 6-phosphonatooxy-D-gluconate + NAD(+)  (intracellular)

86. MNXR24214_i, EC 3.1.3.-
   H2O + 6-phosphonatooxy-D-gluconate <-> D-gluconate + phosphate  (intracellular)
   Genes: MetaCyc_GJWP_4124_MONOMER

87. Secondary_alcohol:NAD+ oxidoreductase (MNXR8926_i), EC 1.1.1.1, 1.1.1.-
   H(+) + NADH(2-) + ketone <-> a secondary alcohol + NAD(+)  (intracellular)
   Genes: MetaCyc_GJWP_351_MONOMER or MetaCyc_GJWP_710_MONOMER or MetaCyc_GJWP_1574_MONOMER or MetaCyc_GJWP_3992_MONOMER or MetaCyc_GJWP_4648_MONOMER
   KEGG R00624

88. MNXR21100_i, EC 1.1.1.1
   H(+) + NADH(2-) + 3-methoxy-4-hydroxyphenylglycolaldehyde <-> 3-methoxy-4-hydroxyphenylglycol + NAD(+)  (intracellular)
   Genes: MetaCyc_GJWP_351_MONOMER or MetaCyc_GJWP_710_MONOMER or MetaCyc_GJWP_1574_MONOMER or MetaCyc_GJWP_3992_MONOMER or MetaCyc_GJWP_4648_MONOMER

89. MNXR64215_i, EC 1.1.1.-
   H2O + 2 NAD(+) + UDP-N-acetyl-alpha-D-mannosamine <-> 3 H(+) + 2 NADH(2-) + UDP-N-acetyl-beta-D-mannosaminouronate  (intracellular)
   Genes: MetaCyc_GJWP_4192_MONOMER

90. MNXR56888_i, EC 2.4.1.180
   H(+) + UDP + beta-D-ManNAcA-(1->4)-alpha-D-GlcNAc-1-diphospho-ditrans,octacis-undecaprenol <-> N-acetyl-D-glucosaminyldiphospho-ditrans,octacis-undecaprenol + UDP-N-acetyl-beta-D-mannosaminouronate  (intracellular)
   Genes: MetaCyc_GJWP_4200_MONOMER

91. UDP-N-acetyl-D-glucosamine:undecaprenyl-phosphate N-acetyl-D-glucosamine phosphotransferase (MNXR39721_i), EC 2.7.8.33
   UDP-N-acetyl-alpha-D-glucosamine(2-) + ditrans,octacis-undecaprenyl phosphate <-> N-acetyl-D-glucosaminyldiphospho-ditrans,octacis-undecaprenol + UMP(2-)  (intracellular)
   Genes: MetaCyc_GJWP_4189_MONOMER
   KEGG R08856

92. MNXR62269_i, EC 2.7.8.-
   UDP-N-acetylmuramoyl-L-alanyl-D-glutamyl-6-carboxy-L-lysyl-D-alanyl-D-alanine + trans,octacis-decaprenyl phosphate <-> N-acetylmuramoyl-pentapeptide-diphospho-decaprenol + UMP(2-)  (intracellular)
   Genes: MetaCyc_GJWP_93_MONOMER

93. MNXR62270_i, EC 2.4.1.227
   H(+) + N-acetylglucosamine--N-acetylmuramyl-(pentapeptide) pyrophosphoryl-decaprenol + UDP <-> N-acetylmuramoyl-pentapeptide-diphospho-decaprenol + UDP-N-acetyl-alpha-D-glucosamine(2-)  (intracellular)
   Genes: MetaCyc_GJWP_96_MONOMER

94. MNXR62354_i, EC 2.4.1.227
   H(+) + N-acetylmuramoyl-L-alanyl-D-glutamyl-L-lysyl-D-alanine-diphosphoundecaprenyl-N-acetylglucosamine + UDP <-> N-acetylmuramoyl-L-alanyl-γ-D-glutamyl-L-lysyl- D-alanyl-diphosphoundecaprenol + UDP-N-acetyl-alpha-D-glucosamine(2-)  (intracellular)
   Genes: MetaCyc_GJWP_96_MONOMER

95. MNXR37391_i, EC 2.7.8.13
   ditrans,octacis-undecaprenyl phosphate + UDP-N-acetylmuramoyl-L-alanyl-γ-D-glutamyl-L-lysyl-D-alanine <-> N-acetylmuramoyl-L-alanyl-γ-D-glutamyl-L-lysyl- D-alanyl-diphosphoundecaprenol + UMP(2-)  (intracellular)
   Genes: MetaCyc_GJWP_93_MONOMER

96. MNXR14429_i, EC 3.1.3.2, 3.6.1.29, 3.6.1.5
   H(+) + 2 H(+) + UMP(2-) + 2 phosphate <-> UTP (3-) + 2 H2O  (intracellular)

97. MNXR24364_i
   H2O + an oxidized flavodoxin + dUTP(3-) <-> UTP (3-) + a reduced flavodoxin  (intracellular)
   Genes: MetaCyc_GJWP_4792_MONOMER

98. MNXR49917_i, EC 1.97.1.4
   S-adenosyl-L-methionine + a reduced flavodoxin + a [formate C acetyltransferase]-glycine <-> a [formate C acetyltransferase]-glycin -2-yl radical + a flavodoxin semiquinone + 5'-deoxyadenosine + L-methionine zwitterion  (intracellular)
   Genes: MetaCyc_GJWP_5021_MONOMER or MetaCyc_GJWP_931_MONOMER or MetaCyc_GJWP_4635_MONOMER

99. MNXR20781_i, EC 1.97.1.-
   S-adenosyl-L-methionine + an inactive ribonucleoside triphosphate reductase <-> an active ribonucleoside triphosphate reductase + 5'-deoxyadenosine + L-methionine zwitterion  (intracellular)
   Genes: MetaCyc_GJWP_4791_MONOMER

100. MNXR49040_i, EC 2.8.1.6
   H(+) + biotin + 2 5'-deoxyadenosine + 2 L-methionine zwitterion + an unsulfurated sulfur acceptor <-> dethiobiotin(1-) + 2 S-adenosyl-L-methionine + S-sulfanyl-[acceptor]  (intracellular)
   Genes: MetaCyc_GJWP_797_MONOMER

101. MNXR49860_i, EC 2.8.1.-
   H(+) + S-adenosyl-L-homocysteine + 5'-deoxyadenosine + L-methionine zwitterion + an unsulfurated sulfur acceptor + 2-methylthio-N-6-isopentyl adenosine-37 tRNA <-> 2 S-adenosyl-L-methionine + N-6-isopentyl adenosine-37 tRNA + S-sulfanyl-[acceptor]  (intracellular)
   Genes: MetaCyc_GJWP_688_MONOMER

102. MNXR49618_i
   an L-cysteine desulfurase + S-sulfanyl-[acceptor] <-> an [L-cysteine desulfurase]-S-sulfanyl-L-cysteine + a sulfur acceptor  (intracellular)
   Genes: MetaCyc_GJWP_2698_MONOMER

103. MNXR22178_i, EC 2.8.1.11
   a carboxy-adenylated small subunit of molybdopterin synthase + an [L-cysteine desulfurase]-S-sulfanyl-L-cysteine <-> a thiocarboxylated small subunit of molybdopterin synthase + AMP + an L-cysteine desulfurase  (intracellular)
   Genes: MetaCyc_GJWP_1808_MONOMER

104. MNXR63500_i, EC 2.8.1.12
   2 a small subunit of molybdopterin synthase + molybdopterin(3-) <-> 2 a thiocarboxylated small subunit of molybdopterin synthase + precursor Z + H2O  (intracellular)
   Genes: MetaCyc_GJWP_806_MONOMER

105. MNXR9544_i, EC 4.1.99.18
   diphosphate(3-) + precursor Z <-> GTP  (intracellular)
   Genes: MetaCyc_GJWP_803_MONOMER

106. MNXR24160_i, EC 2.8.1.7
   L-cysteine zwitterion + an L-cysteine desulfurase <-> L-alanine zwitterion + an [L-cysteine desulfurase]-S-sulfanyl-L-cysteine  (intracellular)
   Genes: MetaCyc_GJWP_2698_MONOMER

107. MNXR49832_i, EC 2.8.1.7
   L-cysteine zwitterion + a [ThiI sulfur-carrier protein]-L-cysteine <-> a [ThiI sulfur-carrier protein]-S-sulfanylcysteine + L-alanine zwitterion  (intracellular)
   Genes: MetaCyc_GJWP_2698_MONOMER

108. MNXR37414_i, EC 2.3.1.47
   H(+) + a pimelyl-[acp] + L-alanine zwitterion <-> 8-amino-7-oxononanoic acid zwitterion + CO(2) + holo-[acyl-carrier protein]  (intracellular)
   Genes: MetaCyc_GJWP_798_MONOMER or MetaCyc_GJWP_3347_MONOMER

109. MNXR37224_i, EC 2.3.1.-
   (KDO)2-(palmitoleoyl)-lipid IVA + holo-[acyl-carrier protein] <-> a palmitoleoyl-[acp] + (KDO)2-lipid IVA  (intracellular)
   Genes: MetaCyc_GJWP_1067_MONOMER

110. MNXR36778_i, EC 2.3.1.179
   a 3-oxo-cis-vaccenoyl-[acp] + CO(2) + holo-[acyl-carrier protein] <-> a palmitoleoyl-[acp] + a malonyl-[acp]  (intracellular)

111. MNXR37888_i, EC 3.1.2.14
   H2O + a palmitoleoyl-[acp] <-> H(+) + holo-[acyl-carrier protein] + palmitoleate  (intracellular)
   Genes: MetaCyc_GJWP_494_MONOMER

112. MNXR37790_i
   a 3-oxo-petroslinoyl-[acp] + CO(2) + holo-[acyl-carrier protein] <-> a Δ4-hexadecenoyl-[acp] + a malonyl-[acp]  (intracellular)

113. MNXR37883_i, EC 2.3.1.41
   CO(2) + a 3-oxo-dodecanoyl-[acp] + holo-[acyl-carrier protein] <-> a decanoyl-[acp] + a malonyl-[acp]  (intracellular)
   Genes: MetaCyc_GJWP_1105_MONOMER or MetaCyc_GJWP_1109_MONOMER or MetaCyc_GJWP_2461_MONOMER

114. MNXR23951_i, EC 1.3.1.9
   H(+) + NADH(2-) + a trans-Δ2-decenoyl-[acp] <-> a decanoyl-[acp] + NAD(+)  (intracellular)
   Genes: MetaCyc_GJWP_1433_MONOMER

115. MNXR63795_i, EC 2.3.1.41
   H(+) + a decanoyl-[acp] + malonyl-CoA <-> CoA + CO(2) + a 3-oxo-dodecanoyl-[acp]  (intracellular)
   Genes: MetaCyc_GJWP_1105_MONOMER or MetaCyc_GJWP_1109_MONOMER or MetaCyc_GJWP_2461_MONOMER

116. MNXR23874_i, EC 1.1.1.100
   H(+) + NADPH + a 3-oxo-dodecanoyl-[acp] <-> a (R)-3-hydroxydodecanoyl-[acp] + NADP(+)  (intracellular)
   Genes: MetaCyc_GJWP_1107_MONOMER or MetaCyc_GJWP_4763_MONOMER

117. MNXR23875_i, EC 4.2.1.59
   H2O + a trans dodec-2-enoyl-[acp] <-> a (R)-3-hydroxydodecanoyl-[acp]  (intracellular)

118. MNXR64079_i, EC 1.1.1.100
   H(+) + a cis,cis-delta17,29-3-oxo-C48:2-[acp] + NADPH <-> a cis,cis-delta17,29-3-hydroxyC48:2-[acp] + NADP(+)  (intracellular)
   Genes: MetaCyc_GJWP_1107_MONOMER or MetaCyc_GJWP_4763_MONOMER

119. MNXR64075_i, EC 1.1.1.100
   H(+) + a cis,cis-delta11,23-3-oxo-C42:2-[acp] + NADPH <-> a cis,cis-delta11,23-3-hydroxyC42:2-[acp] + NADP(+)  (intracellular)
   Genes: MetaCyc_GJWP_1107_MONOMER or MetaCyc_GJWP_4763_MONOMER

120. MNXR64074_i, EC 1.1.1.100
   H(+) + a cis,cis-delta21,39-3-oxo-C58:2-[acp] + NADPH <-> a cis,cis-delta21,39-3-hydroxyC58:2-[acp] + NADP(+)  (intracellular)
   Genes: MetaCyc_GJWP_1107_MONOMER or MetaCyc_GJWP_4763_MONOMER

121. MNXR64073_i, EC 1.1.1.100
   H(+) + a cis,cis-delta9,27-3-oxo-C46:2-[acp] + NADPH <-> a cis,cis-delta9,27-3-hydroxyC46:2-[acp] + NADP(+)  (intracellular)
   Genes: MetaCyc_GJWP_1107_MONOMER or MetaCyc_GJWP_4763_MONOMER

122. MNXR5632_i, EC 1.1.1.-, 1.1.1.42
   H(+) + oxalatosuccinate(3-) + NADPH <-> D-threo-isocitrate(3-) + NADP(+)  (intracellular)
   Genes: MetaCyc_GJWP_1151_MONOMER

123. MNXR3074_i, EC 4.1.3.1
   D-threo-isocitrate(3-) <-> succinate(2-) + glyoxylate  (intracellular)
   Genes: MetaCyc_GJWP_4453_MONOMER

124. MNXR22522_i
   2 H2O + acetyl-CoA(4-) <-> 5 H(+) + CoA + glyoxylate  (intracellular)

125. MNXR62931_i, EC 1.4.3.19
   H(+) + 2-iminoacetate + H2O <-> NH4(+) + glyoxylate  (intracellular)

126. Cystathionine L-homocysteine-lyase (deaminating) (MNXR14767_i), EC 4.4.1.8
   H2O + cystathionine <-> homocysteine zwitterion + NH4(+) + pyruvate  (intracellular)
   Genes: ECS88_1669 or ECS88_3109 or ECS88_3388
   KEGG R01285

127. Monocarboxylic acid amide amidohydrolase (MNXR35946_i), EC 3.5.1.4
   H2O + monocarboxylic acid amide <-> H(+) + NH4(+) + fatty acid anion  (intracellular)
   Genes: MetaCyc_GJWP_659_MONOMER
   KEGG R03909

128. Acyl-CoA hydrolase (MNXR10704_i), EC 3.1.2.18, 3.1.2.19, 3.1.2.20
   H2O + acyl-CoA <-> H(+) + CoA + fatty acid anion  (intracellular)
   Genes: MetaCyc_GJWP_442_MONOMER
   KEGG R00383

129. MNXR61847_i, EC 2.8.3.8
   acetate + a 2,3,4-saturated fatty acyl CoA <-> acetyl-CoA(4-) + fatty acid anion  (intracellular)
   Genes: MetaCyc_GJWP_2362_MONOMER or MetaCyc_GJWP_2363_MONOMER

130. Carboxylic-ester hydrolase (MNXR59173_i), EC 3.1.1.1
   H(+) + fatty acid anion + a primary alcohol <-> carboxylic ester + H2O  (intracellular)
   Genes: MetaCyc_GJWP_3785_MONOMER
   KEGG R00630

131. Acid:CoA ligase (AMP-forming) (MNXR26520_i), EC 6.2.1.2
   diphosphate(3-) + AMP + acyl-CoA <-> CoA + ATP + fatty acid anion  (intracellular)
   Genes: MetaCyc_GJWP_1751_MONOMER
   KEGG R00389

132. Acyl phosphate phosphohydrolase (MNXR6741_i), EC 3.6.1.7
   H(+) + fatty acid anion + phosphate <-> acyl monophosphate + H2O  (intracellular)
   Genes: MetaCyc_GJWP_992_MONOMER
   KEGG R00539

133. MNXR24111_i, EC 2.3.1.12
   CoA + a [pyruvate dehydrogenase E2 protein] N6-S-acetyldihydrolipoyl-L-lysine <-> a [pyruvate dehydrogenase E2 protein] N6-dihydrolipoyl-L-lysine + acetyl-CoA(4-)  (intracellular)
   Genes: MetaCyc_GJWP_895_MONOMER or MetaCyc_GJWP_127_MONOMER

134. MNXR24110_i, EC 1.8.1.4
   H(+) + NADH(2-) + a [pyruvate dehydrogenase E2 protein] N6-lipoyl-L-lysine <-> a [pyruvate dehydrogenase E2 protein] N6-dihydrolipoyl-L-lysine + NAD(+)  (intracellular)
   Genes: MetaCyc_GJWP_895_MONOMER or MetaCyc_GJWP_128_MONOMER or MetaCyc_GJWP_4509_MONOMER

135. MNXR21032_i, EC 1.1.1.1
   H(+) + NADH(2-) + (5-hydroxyindol-3-yl)acetaldehyde <-> NAD(+) + 5-hydroxytryptophol  (intracellular)
   Genes: MetaCyc_GJWP_351_MONOMER or MetaCyc_GJWP_710_MONOMER or MetaCyc_GJWP_1574_MONOMER or MetaCyc_GJWP_3992_MONOMER or MetaCyc_GJWP_4648_MONOMER

136. MNXR23954_i, EC 1.3.1.9
   H(+) + NADH(2-) + a trans hexadecenoyl-[acp] <-> a palmitoyl-[acp] + NAD(+)  (intracellular)
   Genes: MetaCyc_GJWP_1433_MONOMER

137. MNXR38007_i, EC 2.3.1.51
   1-palmitoyl-sn-glycerol 3-phosphate + a palmitoyl-[acp] <-> dipalmitoyl phosphatidate + holo-[acyl-carrier protein]  (intracellular)
   Genes: MetaCyc_GJWP_3391_MONOMER

138. MNXR38093_i, EC 2.3.1.191
   H(+) + UDP-2,3-bis(3-hydroxytetradecanoyl)-D-glucosamine(2-) + holo-[acyl-carrier protein] <-> UDP-3-O-[(3R)-3-hydroxytetradecanoyl]-D-glucosamine(1-) + an (3R)-3-hydroxymyristoyl-[acp]  (intracellular)
   Genes: MetaCyc_GJWP_190_MONOMER

139. MNXR23879_i, EC 4.2.1.59
   H2O + a trans tetradec-2-enoyl-[acp] <-> an (3R)-3-hydroxymyristoyl-[acp]  (intracellular)
   Genes: MetaCyc_GJWP_191_MONOMER

140. MNXR23878_i, EC 1.1.1.100
   H(+) + NADPH + a 3-oxo-myristoyl-[acp] <-> NADP(+) + an (3R)-3-hydroxymyristoyl-[acp]  (intracellular)
   Genes: MetaCyc_GJWP_1107_MONOMER or MetaCyc_GJWP_4763_MONOMER

141. MNXR38095_i, EC 2.3.1.129
   UDP-N-acetyl-alpha-D-glucosamine(2-) + an (3R)-3-hydroxymyristoyl-[acp] <-> UDP-3-O-[(3R)-3-hydroxytetradecanoyl]-N-acetyl-alpha-D-glucosamine + holo-[acyl-carrier protein]  (intracellular)
   Genes: MetaCyc_GJWP_192_MONOMER

142. MNXR37890_i, EC 3.1.2.14
   H(+) + cis-vaccenate + holo-[acyl-carrier protein] <-> a cis-vaccenoyl-[acp] + H2O  (intracellular)